Cardiolipin Biosynthesis CL(18:2(9Z,11Z)/20:4(5Z,8Z,11Z,14Z)/16:0/16:0) (SMP0294177)

Organism: Mus musculus
Category: Metabolite Pathway / Metabolic

Description
Cardiolipin (CL) is an important component of the inner mitochondrial membrane where it constitutes about 20% of the total lipid composition. It is essential for the optimal function of numerous enzymes that are involved in mitochondrial energy metabolism (Wikipedia). Cardiolipin biosynthesis occurs mainly in the mitochondria, but there also exists an alternative synthesis route for CDP-diacylglycerol that takes place in the endoplasmic reticulum. This second route may supplement this pathway. All membrane-localized enzymes are coloured dark green in the image. First, dihydroxyacetone phosphate (or glycerone phosphate) from glycolysis is used by the cytosolic enzyme glycerol-3-phosphate dehydrogenase [NAD(+)] to synthesize sn-glycerol 3-phosphate. Second, the mitochondrial outer membrane enzyme glycerol-3-phosphate acyltransferase esterifies an acyl-group to the sn-1 position of sn-glycerol 3-phosphate to form 1-acyl-sn-glycerol 3-phosphate (lysophosphatidic acid or LPA). Third, the enzyme 1-acyl-sn-glycerol-3-phosphate acyltransferase converts LPA into phosphatidic acid (PA or 1,2-diacyl-sn-glycerol 3-phosphate) by esterifying an acyl-group to the sn-2 position of the glycerol backbone. PA is then transferred to the inner mitochondrial membrane to continue cardiolipin synthesis. Fourth, magnesium-dependent phosphatidate cytidylyltransferase catalyzes the conversion of PA into CDP-diacylglycerol. Fifth, CDP-diacylglycerol--glycerol-3-phosphate 3-phosphatidyltransferase synthesizes phosphatidylglycerophosphate (PGP). Sixth, phosphatidylglycerophosphatase and protein-tyrosine phosphatase dephosphorylates PGP to form phosphatidylglycerol (PG). Last, cardiolipin synthase catalyzes the synthesis of cardiolipin by transferring a phosphatidyl group from a second CDP-diacylglycerol to PG. It requires a divalent metal cation cofactor.

Reactions among these elements
1. Dihydroxyacetone phosphate + NADH => Glycerol 3-phosphate + NAD; catalysed by Glycerol-3-phosphate dehydrogenase [NAD(+)], cytoplasmic (Gpd1)

Proteins
Glycerol-3-phosphate dehydrogenase [NAD(+)], cytoplasmic (Gpd1, P13707); Glycerol-3-phosphate dehydrogenase [NAD(+)], cytoplasmic (Gpd1, Q5DTS5); 1-Acyl-sn-glycerol-3-phosphate acyltransferase epsilon (Agpat5, Q9D1E8); 1-acyl-sn-glycerol-3-phosphate acyltransferase epsilon (Agpat5, Q8CGN6); Phosphatidate cytidylyltransferase 2 (Cds2, Q99L43); Phosphatidate cytidylyltransferase 2 (Cds2, Q6NSU1); CDP-diacylglycerol--glycerol-3-phosphate 3-phosphatidyltransferase, mitochondrial (Pgs1, Q8BHF7); CDP-diacylglycerol--glycerol-3-phosphate 3-phosphatidyltransferase, mitochondrial (Pgs1, Q8R4R7); Phosphatidylglycerophosphatase and protein-tyrosine phosphatase 1 (Ptpmt1, Q66GT5); Phosphatidylglycerophosphatase and protein-tyrosine phosphatase 1 (Ptpmt1, Q9D622); Glycerol-3-phosphate acyltransferase; Cardiolipin synthase

Genes in the diagram
Gpam, Crls1

Metabolites
(9Z,11Z)-Octadecadienoyl-CoA; Arachidonyl-CoA; CDP-DG(16:0/16:0); Coenzyme A; Cytidine monophosphate; Cytidine triphosphate; Dihydroxyacetone phosphate; Glycerol 3-phosphate; Hydrogen Ion; NAD; NADH; PG(16:0/16:0); Phosphate; Pyrophosphate; Water

References
PMID 3027100, PMID 3755721, PMID 3015943, PMID 1721057, PMID 16682971, PMID 16141072